A KEGG organism pathway
Organism: Capnocytophaga sp. oral taxon 323 (Prokaryotes > Bacteria > Bacteroidota > Capnocytophaga)
Projected from a reference pathway through KEGG orthologs, so not all of it need apply to this organism.

## Reaction sequence 1 (genes listed for only part of it)
Step 1: D-Glucose 1-phosphate => UDP-glucose. Reaction R00289. No gene is listed for this step.
Step 2: UDP-glucose => Amylose. UDP-glucose + Amylose <=> UDP + Amylose (R00292, EC 2.4.1.11). Catalysed by glycogen phosphorylase/synthase: AM608_10020.
Step 3: From the substrate of step 1: D-Glucose 1-phosphate => ADP-glucose. Reaction R00948. No gene is listed for this step.
Step 4: ADP-glucose => Amylose. ADP-glucose + Amylose <=> ADP + Amylose (R02421, EC 2.4.1.21). Catalysed by starch synthase: AM608_11165.
Step 5: Amylose <=> Starch (R02110, EC 2.4.1.18). Catalysed by 1,4-alpha-glucan branching enzyme: AM608_08565.

## Further reactions
- Starch => D-Glucose 1-phosphate. Starch + Orthophosphate <=> Amylose + D-Glucose 1-phosphate (R02111, EC 2.4.1.1). Catalysed by glycogen phosphorylase/synthase: AM608_10020.
- beta-D-Glucose 1-phosphate <=> D-Glucose 6-phosphate (R11310, EC 5.4.2.6). Catalysed by beta-phosphoglucomutase: AM608_06970.
- D-Glucose 6-phosphate <=> D-Fructose 6-phosphate (R00771, EC 5.3.1.9). Catalysed by glucose-6-phosphate isomerase: pgi (AM608_07655).
- Cellobiose => D-Glucose. Cellobiose + H2O <=> 2 D-Glucose (R00306, EC 3.2.1.21). Catalysed by beta-glucosidase: AM608_05750, AM608_08690, AM608_09525.
- Cellulose => Cellodextrin. Cellulose + H2O <=> Cellulose + Cellodextrin (R11307, EC 3.2.1.4). Catalysed by endoglucanase: AM608_03185, AM608_03190, AM608_06090.
- Cellodextrin => Cellobiose + D-Glucose. Cellodextrin + (n-2) H2O <=> (n-2) D-Glucose + Cellobiose (R02887, EC 3.2.1.21). Catalysed by beta-glucosidase: AM608_05750, AM608_08690, AM608_09525.
- Cellodextrin <=> Cellobiose (R11308, EC 3.2.1.4). Catalysed by endoglucanase: AM608_03185, AM608_03190, AM608_06090.
- Starch => D-Glucose. Starch + H2O <=> D-Glucose + Starch (R01790, EC 3.2.1.3). Catalysed by glucan 1,4-alpha-glucosidase: AM608_06705, AM608_07870.
- Starch <=> Dextrin + Maltose (R02112, EC 3.2.1.1). Catalysed by alpha-amylase: AM608_06725; alpha-amylase: AM608_08540.
- Maltose => D-Glucose + beta-D-Glucose 1-phosphate. Maltose + Orthophosphate <=> D-Glucose + beta-D-Glucose 1-phosphate (R01555, EC 2.4.1.8). Catalysed by maltose phosphorylase: AM608_07745.
- Dextrin => D-Glucose. Dextrin + H2O <=> D-Glucose + Dextrin (R01791, EC 3.2.1.3). Catalysed by glucan 1,4-alpha-glucosidase: AM608_06705, AM608_07870.
- Maltodextrin => Maltose. Maltodextrin + H2O <=> Maltose (R11262, EC 3.2.1.1). Catalysed by alpha-amylase: AM608_06725; alpha-amylase: AM608_08540.
- Sucrose => D-Glucose + D-Fructose. Sucrose + H2O <=> D-Fructose + D-Glucose (R00801, EC 3.2.1.26). Catalysed by beta-fructofuranosidase: AM608_04680.
- D-Fructose => D-Fructose 6-phosphate. ATP + D-Fructose <=> ADP + D-Fructose 6-phosphate (R00760, EC 2.7.1.4). Catalysed by fructokinase: AM608_04665.
- Sucrose 6-phosphate => D-Fructose + D-Glucose 6-phosphate. Sucrose 6-phosphate + H2O <=> D-Fructose + D-Glucose 6-phosphate (R03921, EC 3.2.1.26). Catalysed by beta-fructofuranosidase: AM608_04680.
- Dextran <=> Isomaltose (R11309, EC 3.2.1.11). Catalysed by dextranase: AM608_07875.
- beta-D-Glucoside => D-Glucose. beta-D-Glucoside + H2O <=> D-Glucose + ROH (R03527, EC 3.2.1.21). Catalysed by beta-glucosidase: AM608_05750, AM608_08690, AM608_09525.

The pathway described above: Starch and sucrose metabolism - Capnocytophaga sp. oral taxon 323
KEGG pathway col00500
Class: Metabolism > Carbohydrate metabolism
